One subsystem of ModelinRefCondition_dscl (SystemsBioinformatics/cbmpy), a genome-scale metabolic model of an organism or community that the file does not name: 19 reactions.
The model file names no subsystems; reactions are grouped by the subsystem or pathway that their identifiers have in BiGG, VMH, KEGG or MetaCyc, so a group may be only a fragment of its pathway.

1. Seryl-tRNA synthetase, EC 6.1.1.11
   ATP + L-Serine + tRNA(Ser) => Diphosphate + AMP + L-Seryl-tRNA(Ser)  (cytosol)

2. Threonyl-tRNA synthetase, EC 6.1.1.3
   ATP + L-Threonine + tRNA(Thr) => Diphosphate + AMP + L-Threonyl-tRNA(Thr)  (cytosol)

3. Prolyl-tRNA synthetase, EC 6.1.1.15
   ATP + L-Proline + tRNA(Pro) => Diphosphate + AMP + L-Prolyl-tRNA(Pro)  (cytosol)

4. Tryptophanyl-tRNA synthetase, EC 6.1.1.2
   ATP + L-Tryptophan + tRNA(Trp) => Diphosphate + AMP + L-Tryptophanyl-tRNA(Trp)  (cytosol)

5. Aspartyl-tRNA synthetase, EC 6.1.1.12, 6.1.1.23
   ATP + L-Aspartate + tRNA(Asp) => Diphosphate + AMP + L-Aspartyl-tRNA(Asp)  (cytosol)

6. Alanyl-tRNA synthetase, EC 6.1.1.7
   ATP + L-Alanine + tRNA(Ala) => Diphosphate + AMP + L-Alanyl-tRNA(Ala)  (cytosol)

7. Asparaginyl-tRNA synthetase, EC 6.1.1.22
   ATP + L-Asparagine + tRNA(Asn) => Diphosphate + AMP + L-Asparaginyl-tRNA(Asn)  (cytosol)

8. Arginyl-tRNA synthetase, EC 6.1.1.19
   ATP + L-Arginine + tRNA(Arg) => Diphosphate + AMP + L-Arginyl-tRNA(Arg)  (cytosol)

9. Lysyl-tRNA synthetase, EC 6.1.1.6
   ATP + L-Lysine + tRNA(Lys) => Diphosphate + AMP + L-Lysine-tRNA (Lys)  (cytosol)

10. Isoleucyl-tRNA synthetase, EC 6.1.1.5
   ATP + L-Isoleucine + tRNA(Ile) => Diphosphate + AMP + L-Isoleucyl-tRNA(Ile)  (cytosol)

11. Leucyl-tRNA synthetase, EC 6.1.1.4
   ATP + L-Leucine + tRNA(Leu) => Diphosphate + AMP + L-Leucyl-tRNA(Leu)  (cytosol)

12. Glycyl-tRNA synthetase, EC 6.1.1.14
   ATP + Glycine + tRNA(Gly) => Diphosphate + AMP + Glycyl-tRNA(Gly)  (cytosol)

13. Histidyl-tRNA synthetase, EC 6.1.1.21
   ATP + L-Histidine + tRNA(His) => Diphosphate + AMP + L-Histidyl-tRNA(His)  (cytosol)

14. Cysteinyl-tRNA synthetase, EC 6.1.1.15, 6.1.1.16
   ATP + L-Cysteine + tRNA(Cys) => Diphosphate + AMP + L-Cysteinyl-tRNA(Cys)  (cytosol)

15. Methionyl-tRNA synthetase, EC 6.1.1.10
   ATP + L-Methionine + tRNA(Met) => Diphosphate + AMP + L-Methionyl-tRNA (Met)  (cytosol)

16. Methionyl-tRNA formyltransferase, EC 2.1.2.9
   10-Formyltetrahydrofolate + L-Methionyl-tRNA (Met) => H+ + 5,6,7,8-Tetrahydrofolate + N-Formylmethionyl-tRNA  (cytosol)

17. tyrosyl-tRNA synthetase, EC 6.1.1.1
   ATP + L-Tyrosine + tRNA(Tyr) => Diphosphate + AMP + L-Tyrosyl-tRNA(Tyr)  (cytosol)

18. Valyl-tRNA synthetase, EC 6.1.1.9
   ATP + L-Valine + tRNA(Val) => Diphosphate + AMP + L-Valyl-tRNA(Val)  (cytosol)

19. Phenylalanyl-tRNA synthetase, EC 6.1.1.20
   ATP + L-Phenylalanine + tRNA(Phe) <=> Diphosphate + AMP + L-Phenylalanyl-tRNA(Phe)  (cytosol)

Subsystem: tRNA charging